Pathway: Peptidoglycan biosynthesis - Chlamydia pneumoniae CWL029
KEGG pathway cpn00550
Organism: Chlamydia pneumoniae CWL029 (Prokaryotes > Bacteria > Chlamydiota > Chlamydia)
Genes are placed on KEGG's reference pathway by orthology. The organism may not use every step.
Class: Metabolism > Glycan biosynthesis and metabolism

Reactions:
* UDP-N-acetyl-alpha-D-glucosamine => UDP-N-acetyl-3-(1-carboxyvinyl)-D-glucosamine. Phosphoenolpyruvate + UDP-N-acetyl-alpha-D-glucosamine <=> UDP-N-acetyl-3-(1-carboxyvinyl)-D-glucosamine + Orthophosphate (R00660, EC 2.5.1.7). Catalysed by UDP-N-acetylglucosamine 1-carboxyvinyltransferase: murA (CPn_0571).
* UDP-N-acetyl-3-(1-carboxyvinyl)-D-glucosamine => UDP-N-acetylmuramate. UDP-N-acetylmuramate + NAD+ <=> UDP-N-acetyl-3-(1-carboxyvinyl)-D-glucosamine + NADH + H+ (R03191, EC 1.3.1.98). Catalysed by UDP-N-acetylmuramate dehydrogenase: murB (CPn_0988).
* UDP-N-acetylmuramate => UDP-N-acetylmuramoyl-L-alanine. ATP + UDP-N-acetylmuramate + L-Alanine <=> ADP + Orthophosphate + UDP-N-acetylmuramoyl-L-alanine (R03193, EC 6.3.2.8). Catalysed by UDP-N-acetylmuramate--alanine ligase: murC_ddlA (CPn_0905).
* UDP-N-acetylmuramoyl-L-alanine => UDP-N-acetylmuramoyl-L-alanyl-D-glutamate. ATP + UDP-N-acetylmuramoyl-L-alanine + D-Glutamate <=> ADP + Orthophosphate + UDP-N-acetylmuramoyl-L-alanyl-D-glutamate (R02783, EC 6.3.2.9). Catalysed by UDP-N-acetylmuramoylalanine--D-glutamate ligase: murD (CPn_0901).
* UDP-N-acetylmuramoyl-L-alanyl-gamma-D-glutamyl-L-lysine + D-Alanyl-D-alanine => UDPMurNAc(oyl-L-Ala-D-gamma-Glu-L-Lys-D-Ala-D-Ala). ATP + UDP-N-acetylmuramoyl-L-alanyl-gamma-D-glutamyl-L-lysine + D-Alanyl-D-alanine <=> ADP + Orthophosphate + UDPMurNAc(oyl-L-Ala-D-gamma-Glu-L-Lys-D-Ala-D-Ala) (R04573, EC 6.3.2.10). Catalysed by UDP-N-acetylmuramoyl-tripeptide--D-alanyl-D-alanine ligase: murF (CPn_0899).
* UDPMurNAc(oyl-L-Ala-D-gamma-Glu-L-Lys-D-Ala-D-Ala) + di-trans,poly-cis-Undecaprenyl phosphate => MurAc(oyl-L-Ala-D-gamma-Glu-L-Lys-D-Ala-D-Ala)-diphospho-undecaprenol. UDPMurNAc(oyl-L-Ala-D-gamma-Glu-L-Lys-D-Ala-D-Ala) + di-trans,poly-cis-Undecaprenyl phosphate <=> UMP + MurAc(oyl-L-Ala-D-gamma-Glu-L-Lys-D-Ala-D-Ala)-diphospho-undecaprenol (R05629, EC 2.7.8.13). Catalysed by phospho-N-acetylmuramoyl-pentapeptide-transferase: mraY (CPn_0900).
* MurAc(oyl-L-Ala-D-gamma-Glu-L-Lys-D-Ala-D-Ala)-diphospho-undecaprenol => Undecaprenyl-diphospho-N-acetylmuramoyl-(N-acetylglucosamine)-L-alanyl-gamma-D-glutamyl-L-lysyl-D-alanyl-D-alanine. MurAc(oyl-L-Ala-D-gamma-Glu-L-Lys-D-Ala-D-Ala)-diphospho-undecaprenol + UDP-N-acetyl-alpha-D-glucosamine <=> Undecaprenyl-diphospho-N-acetylmuramoyl-(N-acetylglucosamine)-L-alanyl-gamma-D-glutamyl-L-lysyl-D-alanyl-D-alanine + UDP (R05662, EC 2.4.1.227). Catalysed by UDP-N-acetylglucosamine--N-acetylmuramyl-(pentapeptide) pyrophosphoryl-undecaprenol N-acetylglucosamine transferase: murG (CPn_0904).
* UDP-N-acetylmuramoyl-L-alanyl-D-glutamate => UDP-N-acetylmuramoyl-L-alanyl-gamma-D-glutamyl-meso-2,6-diaminopimelate. ATP + UDP-N-acetylmuramoyl-L-alanyl-D-glutamate + meso-2,6-Diaminoheptanedioate <=> ADP + Orthophosphate + UDP-N-acetylmuramoyl-L-alanyl-gamma-D-glutamyl-meso-2,6-diaminopimelate (R02788, EC 6.3.2.13). Catalysed by UDP-N-acetylmuramoyl-L-alanyl-D-glutamate--2,6-diaminopimelate ligase: murE (CPn_0418).
* UDP-N-acetylmuramoyl-L-alanyl-gamma-D-glutamyl-meso-2,6-diaminopimelate + D-Alanyl-D-alanine => UDP-N-acetylmuramoyl-L-alanyl-D-glutamyl-6-carboxy-L-lysyl-D-alanyl-D-alanine. ATP + UDP-N-acetylmuramoyl-L-alanyl-gamma-D-glutamyl-meso-2,6-diaminopimelate + D-Alanyl-D-alanine <=> ADP + Orthophosphate + UDP-N-acetylmuramoyl-L-alanyl-D-glutamyl-6-carboxy-L-lysyl-D-alanyl-D-alanine (R04617, EC 6.3.2.10). Catalysed by UDP-N-acetylmuramoyl-tripeptide--D-alanyl-D-alanine ligase: murF.
* UDP-N-acetylmuramoyl-L-alanyl-D-glutamyl-6-carboxy-L-lysyl-D-alanyl-D-alanine + di-trans,poly-cis-Undecaprenyl phosphate => Undecaprenyl-diphospho-N-acetylmuramoyl-L-alanyl-D-glutamyl-meso-2,6-diaminopimeloyl-D-alanyl-D-alanine. UDP-N-acetylmuramoyl-L-alanyl-D-glutamyl-6-carboxy-L-lysyl-D-alanyl-D-alanine + di-trans,poly-cis-Undecaprenyl phosphate <=> UMP + Undecaprenyl-diphospho-N-acetylmuramoyl-L-alanyl-D-glutamyl-meso-2,6-diaminopimeloyl-D-alanyl-D-alanine (R05630, EC 2.7.8.13). Catalysed by phospho-N-acetylmuramoyl-pentapeptide-transferase: mraY.
* Undecaprenyl-diphospho-N-acetylmuramoyl-L-alanyl-D-glutamyl-meso-2,6-diaminopimeloyl-D-alanyl-D-alanine => Undecaprenyl-diphospho-N-acetylmuramoyl-(N-acetylglucosamine)-L-alanyl-D-glutamyl-meso-2,6-diaminopimeloyl-D-alanyl-D-alanine. Undecaprenyl-diphospho-N-acetylmuramoyl-L-alanyl-D-glutamyl-meso-2,6-diaminopimeloyl-D-alanyl-D-alanine + UDP-N-acetyl-alpha-D-glucosamine <=> Undecaprenyl-diphospho-N-acetylmuramoyl-(N-acetylglucosamine)-L-alanyl-D-glutamyl-meso-2,6-diaminopimeloyl-D-alanyl-D-alanine + UDP (R05032, EC 2.4.1.227). Catalysed by UDP-N-acetylglucosamine--N-acetylmuramyl-(pentapeptide) pyrophosphoryl-undecaprenol N-acetylglucosamine transferase: murG.
* UDP-N-acetyl-3-(1-carboxyvinyl)-D-glucosamine => UDP-N-acetylmuramate. UDP-N-acetylmuramate + NADP+ <=> UDP-N-acetyl-3-(1-carboxyvinyl)-D-glucosamine + NADPH + H+ (R03192, EC 1.3.1.98). Catalysed by UDP-N-acetylmuramate dehydrogenase: murB.
* D-Alanine <=> D-Alanyl-D-alanine. ATP + 2 D-Alanine <=> ADP + Orthophosphate + D-Alanyl-D-alanine (R01150, EC 6.3.2.4). Catalysed by D-alanine-D-alanine ligase: murC_ddlA.
* trans,trans-Farnesyl diphosphate => di-trans,poly-cis-Undecaprenyl diphosphate. trans,trans-Farnesyl diphosphate + 8 Isopentenyl diphosphate <=> di-trans,poly-cis-Undecaprenyl diphosphate + 8 Diphosphate (R06447, EC 2.5.1.31). Catalysed by undecaprenyl diphosphate synthase: yaeS (CPn_0566).

Other genes on the map:
* pbp3 (CPn_0419): transglycolase/transpeptidase [K03587; EC 3.4.16.4]
* dacF (CPn_0672): D-Ala-D-Ala Carboxypeptidase [K07258; EC 3.4.16.4]
